Methylglyoxal Metabolism in Nitrospira cf moscoviensis SBR1015
Subsystem of EMBL GEMs Nitrospira cf moscoviensis SBR1015, a genome-scale metabolic model of Nitrospira cf moscoviensis SBR1015. It holds 4 reactions and 3 genes.
The model file names no subsystems; reactions are grouped by the subsystem or pathway that their identifiers have in BiGG, VMH, KEGG or MetaCyc, so a group may be only a fragment of its pathway.

- Dihydroxyacetone phosphate → Methylglyoxal + Phosphate in the cytosol. Methylglyoxal synthase (EC 4.2.3.3), spontaneous (no gene).
- H+ + Methylglyoxal + NADPH → Acetol + NADP+ in the cytosol. Aldose reductase (methylglyoxal) (EC 1.1.1.-), encoded by WP_087474616.1.
- Reduced glutathione + Methylglyoxal → (R)-S-Lactoylglutathione in the cytosol. Lactoylglutathione lyase (EC 4.4.1.5), encoded by WP_087473378.1.
- H2O + (R)-S-Lactoylglutathione → Reduced glutathione + H+ + D-Lactate in the cytosol. Hydroxyacylglutathione hydrolase (EC 3.1.2.6), encoded by WP_087475546.1.

Genes: WP_087474616.1, WP_087475546.1, WP_087473378.1